One subsystem of Dyadobacter_sp_SG02 (AuReMe/HoloInteract), a genome-scale metabolic model of Dyadobacter sp. SG02: 4 reactions and 4 genes.

1. 1-deoxy-D-xylulose-5-phosphate synthase
   H+ + pyruvate + D-glyceraldehyde 3-phosphate -> 1-deoxy-D-xylulose 5-phosphate + CO2  (cytosol)
   Genes: BMW93_RS12865

2. pyridoxine 5'-phosphate synthase
   1-deoxy-D-xylulose 5-phosphate + 3-amino-1-hydroxyacetone 1-phosphate -> pyridoxine 5'-phosphate + phosphate + 2 H2O + H+  (cytosol)
   Genes: BMW93_RS03800

3. pyridoxamine 5'-phosphate oxidase
   dioxygen + pyridoxine 5'-phosphate -> hydrogen peroxide + pyridoxal 5'-phosphate  (cytosol)
   Genes: BMW93_RS18990

4. 4-hydroxythreonine-4-phosphate dehydrogenase PdxA
   4-phosphooxy-L-threonine + NAD+ -> 3-amino-1-hydroxyacetone 1-phosphate + CO2 + NADH  (cytosol)
   Genes: BMW93_RS18410

Subsystem: pyridoxal 5'-phosphate biosynthesis I